UDP-alpha-D-galactose biosynthesis in an organism or community that the file does not name
Subsystem of Pelethosoma_sp944332155_corn_gapFilled_adapted (ParkinsonLab/Chicken_microbiome), a genome-scale metabolic model of an organism or community that the file does not name. It holds 3 reactions and 1 gene.

reaction | equation | compartment | EC | gene rule | PMID
UDPglucose 4-epimerase | UDP-glucose ⇌ UDP-galactose | cytosol | 5.1.3.2 | k141_243_4175_3183 | -
UDP-N-acetyl-D-glucosamine 4-epimerase | UDP-N-acetylglucosamine ⇌ UDP-N-acetyl-D-galactosamine | cytosol | 5.1.3.7 | k141_243_4175_3183 | -
dTDPglucose 4-epimerase | dTDPglucose ⇌ dTDP-galactose | cytosol | 5.1.3.2 | k141_243_4175_3183 | -